Butanoate metabolism in Enterobacter cloacae subsp cloacae ATCC 13047
Subsystem of AGORA2 Enterobacter cloacae subsp cloacae ATCC 13047, a genome-scale metabolic model of Enterobacter cloacae subsp cloacae ATCC 13047, version 2.01. It holds 9 reactions and 12 genes.

reaction | equation | compartment | EC | gene rule | PMID
ACLDC: acetolactate decarboxylase | (S)-2-Acetolactate + H+ => (R)-Acetoin + CO2 | cytosol | 4.1.1.5 | YP_003613612.1 or ECL_03127 | -
ACTNDH: acetoin dehydrogenase complex | (R)-Acetoin + CoA + NAD+ <=> Acetaldehyde + Acetyl-CoA + H+ + NADH | cytosol | 2.3.1.190 | - | -
BTDD_RR: R R butanediol dehydrogenase | R R 2 3 Butanediol + NAD+ <=> (R)-Acetoin + H+ + NADH | cytosol | 1.1.1.4 | ECL_03125 | -
BDH: (R)-3-Hydroxybutanoate:NAD+ oxidoreductase | (R)-3-hydroxybutyrate + NAD+ <=> Acetoacetate + H+ + NADH | cytosol | 1.1.1.30 | ECL_02406 or YP_003612898.1 | -
GLUTACCOACL: Glutaconyl-1-CoA carboxy-lyase | Glutaconoyl-CoA <=> crotonoyl-CoA(4-) + CO2 | cytosol | - | YP_003614211.1 | -
ACOAD1: acyl-CoA dehydrogenase (butanoyl-CoA) | crotonoyl-CoA(4-) + H+ + NADH <=> Butanoyl-CoA + NAD+ | cytosol | 1.3.8.1 | ECL_01053 | -
PHPB2i: acetoacetyl-CoA reductase reversible | Acetoacetyl-CoA + H+ + NADPH => (S)-3-hydroxybutanoyl-CoA(4-) + NADP+ | cytosol | - | YP_003612643.1 or YP_003612643.1 | -
3HBCOAE: (S)-3-Hydroxybutanoyl-coa[c] 3-epimerase | (S)-3-hydroxybutanoyl-CoA(4-) <=> (R)-3-hydroxybutanoyl-CoA(4-) | cytosol | 5.1.2.3 | (ECL_03682 or ECL_04951) or (ECL_04951 or ECL_03682) | -
SSALxr: succinate-semialdehyde dehydrogenase (NAD), reversible | H2O + NAD+ + Succinic semialdehyde <=> 2 H+ + NADH + Succinate | cytosol | 1.2.1.16, 1.2.1.24 | ECL_01992 or ECL_00740 | -

Genes: ECL_03682, ECL_04951, YP_003613612.1, ECL_03127, ECL_01053, ECL_02406, YP_003612898.1, ECL_03125, YP_003614211.1, YP_003612643.1, ECL_01992, ECL_00740